One subsystem of AGORA2 Streptococcus agalactiae CCUG 37737, a genome-scale metabolic model of Streptococcus agalactiae CCUG 37737, version 2.01: 13 reactions and 7 genes.

1. ATP phosphoribosyltransferase, EC 2.4.2.17
   ATP + 5-Phospho-alpha-D-ribose 1-diphosphate => Diphosphate + 1-(5-Phosphoribosyl)-ATP  (cytosol)

2. phosphoribosyl-ATP pyrophosphatase, EC 3.6.1.31
   Water + 1-(5-Phosphoribosyl)-ATP => proton + Diphosphate + 1-(5-Phosphoribosyl)-AMP  (cytosol)

3. phosphoribosyl-AMP cyclohydrolase, EC 3.5.4.19
   Water + 1-(5-Phosphoribosyl)-AMP => 1-(5-Phosphoribosyl)-5-[(5-phosphoribosylamino)methylideneamino]imidazole-4-carboxamide  (cytosol)

4. 1-(5-phosphoribosyl)-5-[(5-phosphoribosylamino)methylideneamino)imidazole-4-carboxamide isomerase, EC 5.3.1.16
   1-(5-Phosphoribosyl)-5-[(5-phosphoribosylamino)methylideneamino]imidazole-4-carboxamide <=> 5-[(5-phospho-1-deoxyribulos-1-ylamino)methylideneamino]-1-(5-phosphoribosyl)imidazole-4-carboxamide  (cytosol)

5. Imidazole-glycerol-3-phosphate synthase, EC 2.4.2.-
   L-glutamine + 5-[(5-phospho-1-deoxyribulos-1-ylamino)methylideneamino]-1-(5-phosphoribosyl)imidazole-4-carboxamide => 5-Amino-1-(5-Phospho-D-ribosyl)imidazole-4-carboxamide + D-erythro-1-(Imidazol-4-yl)glycerol 3-phosphate + L-glutamate + proton  (cytosol)

6. imidazoleglycerol-phosphate dehydratase, EC 4.2.1.19
   D-erythro-1-(Imidazol-4-yl)glycerol 3-phosphate => Water + 3-(Imidazol-4-yl)-2-oxopropyl phosphate  (cytosol)

7. Histidinol-phosphate aminotransferase (EC 2.6.1.9)
   2-Oxoglutarate + L-Histidinol phosphate <=> L-glutamate + 3-(Imidazol-4-yl)-2-oxopropyl phosphate  (cytosol)

8. formimidoylglutamase, EC 3.5.3.8
   N-Formimidoyl-L-glutamate + Water + proton => Formamide + L-glutamate  (cytosol)
   Genes: SAG0060_RS114735

9. histidinol-phosphatase, EC 3.1.3.15
   Water + L-Histidinol phosphate => L-Histidinol + hydrogenphosphate  (cytosol)
   Genes: 1154811.3.380_11.peg or 1154811.3.381_11.peg

10. histidinol dehydrogenase, EC 1.1.1.23
   Water + L-Histidinol + 2 Nicotinamide adenine dinucleotide => 3 proton + L-histidine + 2 Nicotinamide adenine dinucleotide - reduced  (cytosol)

11. Histidine Decarboxylase, EC 4.1.1.22, 4.1.1.28
   proton + L-histidine => Carbon dioxide + Histamine  (cytosol)
   Genes: SAG0060_RS112510 or WP_000019267.1

12. Imidazole Acetaldeyde Dehydrogenase, EC 1.2.1.3
   Water + imidazole-4-acetaldehyde + Nicotinamide adenine dinucleotide => 2 proton + imidazol-4-ylacetate + Nicotinamide adenine dinucleotide - reduced  (cytosol)
   Genes: WP_000323650.1

13. N-Formyl-L-aspartate amidohydrolase
   Water + N-Formyl-L-aspartate <=> L-aspartate + Formate  (cytosol)
   Genes: SAG0060_RS118070

Genes: SAG0060_RS114735, SAG0060_RS112510, WP_000019267.1, 1154811.3.380_11.peg, 1154811.3.381_11.peg, WP_000323650.1, SAG0060_RS118070

Subsystem: Histidine metabolism